Exchange and demand reactions in Bacteroidales bacterium UBA1180
Subsystem of 1950381.0 (lanl/friendlyNets), a genome-scale metabolic model of Bacteroidales bacterium UBA1180. It holds 100 reactions.

Boundary reactions, extracellular space, both ways: H+; Adenosine; Fumarate; Succinate; L-alanylglycine; Deoxyuridine; ala-L-Thr-L; PPi; ala-L-glu-L; Salicin; Cbl; Inosine; GLUM; D-Fructose; Glycerol-3-phosphate; Cytidine; L-Leucine; Thymidine; L-Arabinose; D-Mannitol; chromate; Cys-Gly; NH3; L-Arginine; Ornithine; Maltose; K+; Nicotinamide ribonucleotide; Glycerol; Gly-Met; Phosphate; Deoxyadenosine; Zn2+; Uridine; ala-L-asp-L; Deoxycytidine; Sucrose; Dulcose; Gly-Phe; Xylose; N-Acetyl-D-glucosamine; Gly-Cys; Ursin; Deoxyguanosine; Gly-Gln; Deoxyinosine; Sorbitol; Vitamin B12r; Galactose; Glycine; Na+; D-Mannose; Fe2+; Thyminose; Gly-Tyr; Cl-; Ala-Leu; gly-asp-L; D-Glucose; TRHL; D-Ribose; gly-pro-L; Sulfate; Gly-Leu; L-Isoleucine; BIOT; Vitamin B12; gly-glu-L; Ala-Gln; met-L-ala-L; L-Valine; gly-asn-L; Ala-His; L-Rhamnose; Calomide; Ala-Ala; Oxalate; Formate; H2O; Mg; fe3; O2; CO2.

Boundary reactions, cytosol, leaves the system: Biomass; glycogen(n-1); S-Adenosyl-4-methylthio-2-oxobutanoate.

Boundary reactions, extracellular space, enters the system: Mn2+; Folate; Myristic acid; L-Tryptophan; Thiamine phosphate; Cu2+; Co2+; Ca2+; CoA; 8-Amino-7-oxononanoate; Heme; ddca; 1,2-Diacyl-sn-glycerol dioctadecanoyl.

Boundary reactions, extracellular space, leaves the system: 7-8-Diaminononanoate.